One subsystem of Lactobacillus kunkeei strain LAan (Tjmoutinho/Lactobacillus), a genome-scale metabolic model of Apilactobacillus kunkeei: 3 reactions and 1 gene.
The model file names no subsystems; reactions are grouped by the subsystem or pathway that their identifiers have in BiGG, VMH, KEGG or MetaCyc, so a group may be only a fragment of its pathway.

reaction | equation | compartment | EC | gene rule | PMID
rxn07875 | H2O + NAD + Geranial ⇌ NADH + 2 H+ + Geranic acid | cytosol | 1.2.1.-, 1.2.1.86 | 148814_._10_._peg_._1121 | -
rxn07876 | H2O + NAD + (R)-(+)-Citronellal ⇌ NADH + 2 H+ + Citronellate | cytosol | 1.2.1.- | 148814_._10_._peg_._1121 | -
rxn07885 | H2O + NAD + (S)-(-)-Citronellal ⇌ NADH + 2 H+ + Citronellate | cytosol | 1.2.1.- | 148814_._10_._peg_._1121 | -

Subsystem: Geraniol degradation